Biotin metabolism in Microcystis aeruginosa PCC 9806
Subsystem of Microcystis_aeruginosa_PCC_9806_net_KBase_model (jackmeersman/ComputationalBiologyResearch), a genome-scale metabolic model of Microcystis aeruginosa PCC 9806. It holds 4 reactions and 3 genes.
The model file names no subsystems; reactions are grouped by the subsystem or pathway that their identifiers have in BiGG, VMH, KEGG or MetaCyc, so a group may be only a fragment of its pathway.

- Biotinyl-5-AMP + Apo-[carboxylase] <-> AMP + H+ + Holo-[carboxylase] in the cytosol_0. Biotinyl-5'-AMP:apo-[carboxylase] ligase (AMP-forming) (EC 6.3.4.10, 6.3.4.11, 6.3.4.15), encoded by kb|g.24953.CDS.77.
- PPi + Biotinyl-5-AMP -> ATP + BIOT in the cytosol_0. Biotin:CoA ligase (AMP-forming) (EC 6.2.1.11, 6.3.4.10, 6.3.4.11), encoded by kb|g.24953.CDS.77.
- ATP + CO2 + 7-8-Diaminononanoate -> ADP + Phosphate + 3 H+ + Dethiobiotin in the cytosol_0. 7,8-Diaminononanoate:carbon-dioxide cyclo-ligase (EC 6.3.3.3), encoded by kb|g.24953.CDS.2309.
- L-Alanine + H+ + Pimeloyl-CoA -> CoA + CO2 + 8-Amino-7-oxononanoate in the cytosol_0. 6 Carboxyhexanoyl CoA L alanine C carboxyhexanoyltransferase decarboxylating (EC 2.3.1.47), encoded by kb|g.24953.CDS.2464.

Genes: kb|g.24953.CDS.77, kb|g.24953.CDS.2309, kb|g.24953.CDS.2464